One subsystem of bin_48 (msysbio/microbetag), a genome-scale metabolic model of an organism or community that the file does not name: 12 reactions and 11 genes.
The model file names no subsystems; reactions are grouped by the subsystem or pathway that their identifiers have in BiGG, VMH, KEGG or MetaCyc, so a group may be only a fragment of its pathway.

- Octanoyl-CoA + FAD + H+ ⇌ (2E)-Octenoyl-CoA + FADH2 in the cytosol. Octanoyl-CoA:oxygen 2-oxidoreductase (EC 1.3.3.6, 1.3.99.-, 1.3.99.13), encoded by bin_48.peg.2091 or bin_48.peg.336.
- (S)-3-Hydroxybutyryl-CoA + NAD ⇌ Acetoacetyl-CoA + NADH + H+ in the cytosol. (S)-3-Hydroxybutanoyl-CoA:NAD+ oxidoreductase (EC 1.1.1.211, 1.1.1.35), encoded by bin_48.peg.1962 or bin_48.peg.74 or bin_48.peg.1324 or bin_48.peg.1962 or bin_48.peg.1330.
- 2 Acetyl-CoA ⇌ CoA + Acetoacetyl-CoA in the cytosol. Acetyl-CoA:acetyl-CoA C-acetyltransferase (EC 2.3.1.9), encoded by bin_48.peg.1408 or bin_48.peg.2436 or bin_48.peg.1408 or bin_48.peg.2436.
- FAD + H+ + Lauroyl-CoA ⇌ (2E)-Dodecenoyl-CoA + FADH2 in the cytosol. Lauroyl-CoA:(acceptor) 2,3-oxidoreductase (EC 1.3.3.6, 1.3.99.-, 1.3.99.13), encoded by bin_48.peg.2091 or bin_48.peg.336.
- Decanoyl-CoA + FAD + H+ ⇌ FADH2 + (2E)-Decenoyl-CoA in the cytosol. Decanoyl-CoA:(acceptor) 2,3-oxidoreductase (EC 1.3.3.6, 1.3.99.-, 1.3.99.13), encoded by bin_48.peg.2091 or bin_48.peg.336.
- Glutaryl-CoA + FAD + H+ → Crotonyl-CoA + CO2 + FADH2 in the cytosol. Glutaryl-CoA:(acceptor) 2,3-oxidoreductase (decarboxylating) (EC 1.3.99.7), encoded by bin_48.peg.2091 or bin_48.peg.1445.
- Crotonyl-CoA + FADH2 → Butyryl-CoA + FAD + H+ in the cytosol. Butanoyl-CoA:oxygen 2-oxidoreductase (EC 1.3.3.6, 1.3.8.1, 1.3.99.-), encoded by bin_48.peg.2091 or bin_48.peg.1436 or bin_48.peg.336.
- (S)-3-Hydroxybutyryl-CoA ⇌ H2O + Crotonyl-CoA in the cytosol. (S)-3-Hydroxybutanoyl-CoA hydro-lyase (EC 4.2.1.-, 4.2.1.17, 4.2.1.55), encoded by bin_48.peg.1324 or bin_48.peg.1962 or bin_48.peg.1330 or bin_48.peg.3208.
- FAD + H+ + Myristoyl-CoA ⇌ (2E)-Tetradecenoyl-CoA + FADH2 in the cytosol. Tetradecanoyl-CoA:(acceptor) 2,3-oxidoreductase (EC 1.3.3.6, 1.3.99.-, 1.3.99.13), encoded by bin_48.peg.2091 or bin_48.peg.336.
- (S)-3-Hydroxybutyryl-CoA ⇌ (R)-3-Hydroxybutanoyl-CoA in the cytosol. (S)-3-Hydroxybutanoyl-CoA 3-epimerase (EC 5.1.2.3), encoded by bin_48.peg.1962.
- FAD + H+ + Palmitoyl-CoA ⇌ FADH2 + (2E)-Hexadecenoyl-CoA in the cytosol. Palmitoyl-CoA:oxygen 2-oxidoreductase (EC 1.3.3.6, 1.3.8.9, 1.3.99.-), encoded by bin_48.peg.2091 or bin_48.peg.336.
- FAD + H+ + Hexanoyl-CoA ⇌ (2E)-Hexenoyl-CoA + FADH2 in the cytosol. Hexanoyl-CoA:(acceptor) 2,3-oxidoreductase (EC 1.3.3.6, 1.3.8.1, 1.3.99.-), encoded by bin_48.peg.2091 or bin_48.peg.336.

Genes: bin_48.peg.2091, bin_48.peg.336, bin_48.peg.1962, bin_48.peg.74, bin_48.peg.1324, bin_48.peg.1330, bin_48.peg.1408, bin_48.peg.2436, bin_48.peg.1445, bin_48.peg.1436, bin_48.peg.3208

Subsystem: Fatty Acid Degradation